Degradation of aromatic compounds - Thermobaculum terrenum
KEGG pathway ttr01220
Organism: Thermobaculum terrenum (Prokaryotes > Bacteria > Chloroflexota > Thermobaculum)
The steps and any description are KEGG's general ones. This genome's genes are matched to them by orthology.
Class: Pathway map

[Reactions]
  Catechol => 2-Hydroxymuconate semialdehyde. Catechol + Oxygen <=> 2-Hydroxymuconate semialdehyde (R00816, EC 1.13.11.2). Catalysed by catechol 2,3-dioxygenase: Tter_0668.
  4-Methylcatechol => 2-Hydroxy-5-methyl-cis,cis-muconic semialdehyde. 4-Methylcatechol + Oxygen <=> 2-Hydroxy-5-methyl-cis,cis-muconic semialdehyde (R05295, EC 1.13.11.2). Catalysed by catechol 2,3-dioxygenase: Tter_0668.
  trans-Cinnamate => cis-3-(3-Carboxyethenyl)-3,5-cyclohexadiene-1,2-diol. trans-Cinnamate + Oxygen + NADH + H+ <=> cis-3-(3-Carboxyethenyl)-3,5-cyclohexadiene-1,2-diol + NAD+ (R06783, EC 1.14.12.19). Catalysed by 3-phenylpropionate/trans-cinnamate dioxygenase ferredoxin reductase component: Tter_1295; 3-phenylpropionate/trans-cinnamate dioxygenase ferredoxin component: Tter_1694.
  cis,cis-Muconate <=> (S)-5-Oxo-2,5-dihydrofuran-2-acetate (R06989, EC 5.5.1.1). Catalysed by muconate cycloisomerase: Tter_1929.
  3-Methyl-cis,cis-hexadienedioate <=> 3-Methylmuconolactone (R09229, EC 5.5.1.1). Catalysed by muconate cycloisomerase: Tter_1929.
  2,3-Dihydroxytoluene => 2-Hydroxy-6-keto-2,4-heptadienoate. 2,3-Dihydroxytoluene + Oxygen <=> 2-Hydroxy-6-keto-2,4-heptadienoate (R04089, EC 1.13.11.2). Catalysed by catechol 2,3-dioxygenase: Tter_0668.
  epsilon-Caprolactone => 6-Hydroxyhexanoic acid. epsilon-Caprolactone + H2O <=> 6-Hydroxyhexanoic acid (R03751, EC 3.1.1.17). Catalysed by gluconolactonase: Tter_2396.
  3-Vinylcatechol => 2-Hydroxy-6-oxoocta-2,4,7-trienoate. 3-Vinylcatechol + Oxygen <=> 2-Hydroxy-6-oxoocta-2,4,7-trienoate (R05404, EC 1.13.11.2). Catalysed by catechol 2,3-dioxygenase: Tter_0668.
  Phenylpropanoate => cis-3-(Carboxy-ethyl)-3,5-cyclo-hexadiene-1,2-diol. Phenylpropanoate + Oxygen + NADH + H+ <=> cis-3-(Carboxy-ethyl)-3,5-cyclo-hexadiene-1,2-diol + NAD+ (R06782, EC 1.14.12.19). Catalysed by 3-phenylpropionate/trans-cinnamate dioxygenase ferredoxin reductase component: Tter_1295; 3-phenylpropionate/trans-cinnamate dioxygenase ferredoxin component: Tter_1694.
  1-Hydroxymethylnaphthalene => 1-Naphthaldehyde. 1-Hydroxymethylnaphthalene + NAD+ <=> 1-Naphthaldehyde + NADH + H+ (R06917, EC 1.1.1.1). Catalysed by alcohol dehydrogenase, propanol-preferring: Tter_0303.
  (2-Naphthyl)methanol => 2-Naphthaldehyde. (2-Naphthyl)methanol + NAD+ <=> 2-Naphthaldehyde + NADH + H+ (R06927, EC 1.1.1.1). Catalysed by alcohol dehydrogenase, propanol-preferring: Tter_0303.
